Drug metabolism - cytochrome P450 in Gardnerella vaginalis
Subsystem of 2702.103 (emmamglass/bacterialvaginosis_interactions), a genome-scale metabolic model of Gardnerella vaginalis. It holds 4 reactions and 2 genes.
The model file names no subsystems; reactions are grouped by the subsystem or pathway that their identifiers have in BiGG, VMH, KEGG or MetaCyc, so a group may be only a fragment of its pathway.
Gene identifiers with a prefix, such as gvg:HMPREF0421_20841, appear to be sequence matches in KEGG and can belong to other species.

1. 2-phenyl-1,3-propanediol monocarbamate:NAD+ oxidoreductase, EC 1.1.1.1
   2-Phenyl-1,3-propanediol monocarbamate + NAD ⇌ 3-Carbamoyl-2-phenylpropionaldehyde + NADH + H+  (cytosol)
   Genes: gvg:HMPREF0421_20841

2. 4-hydroxy-5-phenyltetrahydro-1,3-oxazin-2-one:NAD+ oxidoreductase, EC 1.1.1.1
   4-Hydroxy-5-phenyltetrahydro-1,3-oxazin-2-one + NAD → 5-Phenyl-1,3-oxazinane-2,4-dione + NADH + H+  (cytosol)
   Genes: gvg:HMPREF0421_20841

3. alcophosphamide:NAD+ oxidoreductase, EC 1.1.1.1
   Aldophosphamide + NADH + H+ ⇌ Alcophosphamide + NAD  (cytosol)
   Genes: gvg:HMPREF0421_20841

4. 4-Glutathionyl Cyclophosphamide Hydrolase, EC 2.5.1.18
   GSH + Aldophosphamide ⇌ 4-Glutathionyl cyclophosphamide + H2O  (cytosol)
   Genes: abs:AZOBR_p1130155

Genes: gvg:HMPREF0421_20841, abs:AZOBR_p1130155